# Degradation of aromatic compounds - Bifidobacterium catenulatum subsp. puerorum PV20-2
KEGG pathway bka01220
Organism: Bifidobacterium catenulatum subsp. puerorum PV20-2 (Prokaryotes > Bacteria > Actinomycetota > Bifidobacterium)
Genes are placed on KEGG's reference pathway by orthology. The organism may not use every step.
Only part of this genome's gene assignments is listed here.
Class: Pathway map

## Reactions
2-Carboxy-2,5-dihydro-5-oxofuran-2-acetate => 2-Oxo-2,3-dihydrofuran-5-acetate. 2-Carboxy-2,5-dihydro-5-oxofuran-2-acetate <=> 2-Oxo-2,3-dihydrofuran-5-acetate + CO2 (R03470, EC 4.1.1.44). Catalysed by 4-carboxymuconolactone decarboxylase: AH68_05550.
